One subsystem of eco_Lim_v1 (matthewmoore1/Limonene-Project), a genome-scale metabolic model of Escherichia coli str. K-12 substr. MG1655: 8 reactions and 10 genes.
The model file names no subsystems; reactions are grouped by the subsystem or pathway that their identifiers have in BiGG, VMH, KEGG or MetaCyc, so a group may be only a fragment of its pathway.

1. Isocitrate lyase, EC 4.1.3.1
   Isocitrate -> Glyoxylate + Succinate  (cytoplasm)
   Genes: aceA [b4015]

2. malate synthase, EC 2.3.3.9
   Acetyl-CoA + Glyoxylate + H2O -> CoA + H+ + L-Malate  (cytoplasm)
   Genes: aceB [b4014] or glcB [b2976]

3. malic enzyme (NAD), EC 1.1.1.38, 1.1.1.39
   L-Malate + NAD+ -> CO2 + NADH + Pyruvate  (cytoplasm)
   Genes: maeA [b1479]

4. malic enzyme (NADP), EC 1.1.1.40
   L-Malate + NADP+ -> CO2 + NADPH + Pyruvate  (cytoplasm)
   Genes: maeB [b2463]

5. inorganic diphosphatase, EC 3.6.1.1
   H2O + Diphosphate -> H+ + 2 Phosphate  (cytoplasm)
   Genes: umpG [b2744] or ppa [b4226] or ppx [b2502]

6. inorganic triphosphatase, EC 3.6.1.25
   H2O + Inorganic triphosphate -> H+ + Phosphate + Diphosphate  (cytoplasm)
   Genes: ppx [b2502] or umpG [b2744]

7. phosphoenolpyruvate carboxylase, EC 4.1.1.31
   CO2 + H2O + Phosphoenolpyruvate -> H+ + Oxaloacetate + Phosphate  (cytoplasm)
   Genes: ppc [b3956]

8. phosphoenolpyruvate carboxykinase, EC 4.1.1.49
   ATP + Oxaloacetate -> ADP + CO2 + Phosphoenolpyruvate  (cytoplasm)
   Genes: pck [b3403]

Subsystem: Anaplerotic Reactions